One subsystem of Path2Models BMID000000142571, a genome-scale metabolic model of Chlamydia trachomatis F/SotonF3: 12 reactions and 16 genes.
The model assigns no subsystems; reactions are grouped by the KEGG pathway of their KEGG reaction, so a group may be only a fragment of its pathway. Arrows are two-way because the pipeline did not curate directions.

reaction | equation | compartment | EC | gene rule | PMID
ATP:L-aspartate 4-phosphotransferase | ATP + L-aspartate(1-) ⇌ 4-phosphonato-L-aspartic acid(2-) + ADP | intracellular | 2.7.2.4 | SOTONF3_00381 or MetaCyc_GJU4_383_MONOMER or MetaCyc_GJU4_713_MONOMER | -
L-Aspartate-4-semialdehyde:NADP+ oxidoreductase (phosphorylating) | H(+) + 4-phosphonato-L-aspartic acid(2-) + NADPH ⇌ L-aspartate 4-semialdehyde + NADP(+) + phosphate | intracellular | 1.2.1.11 | SOTONF3_00382 or MetaCyc_GJU4_384_MONOMER | -
L-aspartate-4-semialdehyde hydro-lyase [adding pyruvate and cyclizing; (2S,4S)-4-hydroxy-2,3,4,5-tetrahydrodipicolinate-forming] | pyruvate + L-aspartate 4-semialdehyde ⇌ H(+) + H2O + (4S)-4-hydroxy-2,3,4,5-tetrahydro-(2S)-dipicolinate | intracellular | 4.3.3.-, 4.3.3.7 | SOTONF3_00380 or MetaCyc_GJU4_382_MONOMER | -
L-homoserine:NADP+ oxidoreductase | H(+) + L-aspartate 4-semialdehyde + NADPH ⇌ L-homoserine zwitterion + NADP(+) | intracellular | 1.1.1.3 | MetaCyc_GJU4_383_MONOMER | -
2,3,4,5-Tetrahydrodipicolinate:NADP+ oxidoreductase | H(+) + NADPH + (S)-2,3-dihydrodipicolinate ⇌ (S)-2,3,4,5-tetrahydrodipicolinate(2-) + NADP(+) | intracellular | 1.3.1.26 | SOTONF3_00383 | -
LL-2,6-diaminoheptanedioate:2-oxoglutarate aminotransferase | H(+) + H2O + (S)-2,3,4,5-tetrahydrodipicolinate(2-) + L-glutamate ⇌ 2-oxoglutarate + (2S,6S)-2,6-diaminopimelic acid dizwitterion | intracellular | 2.6.1.83 | SOTONF3_00410 or MetaCyc_GJU4_412_MONOMER | -
LL-2,6-Diaminoheptanedioate 2-epimerase | (2S,6S)-2,6-diaminopimelic acid dizwitterion ⇌ meso-2,6-diaminopimelic acid dizwitterion | intracellular | 5.1.1.7 | SOTONF3_00454 or MetaCyc_GJU4_456_MONOMER | -
UDP-N-acetylmuramoyl-L-alanyl-D-glutamate:(L)-meso-2,6-diaminoheptanedioate gamma-ligase (ADP-forming) | H(+) + UDP-N-acetylmuramoyl-L-alanyl-D-gamma-glutamyl-meso-2,6-diaminoheptanedioate(4-) + ADP + phosphate ⇌ ATP + meso-2,6-diaminopimelic acid dizwitterion + UDP-N-acetylmuramoyl-L-alanyl-D-glutamate(4-) | intracellular | 6.3.2.13 | SOTONF3_00278 or MetaCyc_GJU4_283_MONOMER | -
meso-2,6-diaminoheptanedioate carboxy-lyase (L-lysine-forming) | H(+) + meso-2,6-diaminopimelic acid dizwitterion ⇌ CO(2) + L-lysinium(1+) | intracellular | 4.1.1.20 | - | -
2,3,4,5-Tetrahydrodipicolinate:NAD+ oxidoreductase | H(+) + NADH(2-) + (S)-2,3-dihydrodipicolinate ⇌ (S)-2,3,4,5-tetrahydrodipicolinate(2-) + NAD(+) | intracellular | 1.3.1.26 | SOTONF3_00383 | -
R04336 | H(+) + H2O + (S)-2,3,4,5-tetrahydrodipicolinate(2-) ⇌ (S)-2-amino-6-oxopimelate | intracellular | 3.5.99.- | - | -
UDP-N-acetylmuramoyl-L-alanyl-D-glutamyl-meso-2,6-diaminoheptanedioate:D-alanyl-D-alanine ligase(ADP-forming) | H(+) + UDP-N-acetylmuramoyl-L-alanyl-D-glutamyl-6-carboxy-L-lysyl-D-alanyl-D-alanine + ADP + phosphate ⇌ UDP-N-acetylmuramoyl-L-alanyl-D-gamma-glutamyl-meso-2,6-diaminoheptanedioate(4-) + ATP + D-alanyl-D-alanine | intracellular | 6.3.2.10, 6.3.2.15 | SOTONF3_00809 or MetaCyc_GJU4_805_MONOMER | -

Subsystem: Lysine biosynthesis